One subsystem of Model Exported from COBRA Toolbox (emilpaulitz/PCM), a genome-scale metabolic model of an organism or community that the file does not name: 67 reactions and 23 genes.

reaction | equation | compartment | EC | gene rule | PMID
A-CoA carboxylase | Adenosine 5-triphosphate + [FA0705] CoA 2:0 [Acetyl coenzyme A] + Bicarbonate + 0.658896 prot_G00434 + 0.449197 prot_G01232 + 0.209192 prot_G01501 + 0.513437 prot_P56765 => Adenosine 5-diphosphate + Orthophosphate + H+, proton + [FA0705] CoA 3:1;O2 [Malonyl-Coenzyme A] | chloroplast | 6.4.1.2 | ATTsu_0_2G37130 and ATTsu_0_5G23310 and ATTsu_0_5G35820 and AtCg00500 | -
enoyl-(acyl carrier protein) reductase | [FA0706] 4:1(2E)-acp [But-2-enoyl-(acyl-carrier-protein)] + NADH + H+, proton + 0.104131 prot_G00443 => [FA0706] 4:0-acp [Butyryl-(acyl-carrier-protein)] + NAD+ | chloroplast | 1.3.1.9 | ATTsu_0_2G13700 | -
ketoacyl-(ACP) synthase I | [FA0706] 4:0-acp [Butyryl-(acyl-carrier-protein)] + H+, proton + Malonyl-acyl-carrier-protein + 0.021103 prot_G01512 => holo-[acyl-carrier-protein] + CO2, carbon dioxide + [FA0706] 6:1;O-acp [3-Oxohexanoyl-(acyl-carrier-protein)] | chloroplast | 2.3.1.41 | ATTsu_0_5G45600 | -
malonyl-CoA:[acyl-carrier-protein] S-malonyltransferase | [FA0705] CoA 3:1;O2 [Malonyl-Coenzyme A] + holo-[acyl-carrier-protein] + 0.00561551 prot_G00605 => Malonyl-acyl-carrier-protein + CoA | chloroplast | 2.3.1.39, 2.3.1.85, 2.3.1.86, 2.3.1.- | ATTsu_0_2G29480 | -
ketoacyl-(ACP) synthase III | [FA0705] CoA 2:0 [Acetyl coenzyme A] + H+, proton + Malonyl-acyl-carrier-protein + 0.352272 prot_G00019 => [FA0706] 4:0-acp [Acetoacetyl-(acyl-carrier-protein)] + CO2, carbon dioxide + CoA | chloroplast | 2.3.1.180 | ATTsu_0_1G55640 | -
3-oxoacyl-(acyl-carrier-protein) reductase | [FA0706] 4:0-acp [Acetoacetyl-(acyl-carrier-protein)] + NADPH + H+, proton + 0.0223866 prot_G00125 => NADP+ + [FA0706] 4:0;3OH-acp [(3R)-3-Hydroxybutanoyl-(acyl-carrier-protein)] | chloroplast | 1.1.1.100 | ATTsu_0_1G32570 | -
3-hydroxyacyl-(acyl-carrier-protein) dehydratase | [FA0706] 4:0;3OH-acp [(3R)-3-Hydroxybutanoyl-(acyl-carrier-protein)] + 0.922723 prot_G00577 => [FA0706] 4:1(2E)-acp [But-2-enoyl-(acyl-carrier-protein)] + H2O, water | chloroplast | 4.2.1.59 | ATTsu_0_2G22040 | -
acyl-ACP Thioesterase | H2O, water + [FA0706] 16:0-acp [Hexadecanoyl-[acyl-carrier-protein]] + 1.74689 prot_G00119 => H+, proton + holo-[acyl-carrier-protein] + [FA0101] FA 16:0 | chloroplast | 3.1.2.14 | ATTsu_0_1G17350 | -
enoyl-(acyl carrier protein) reductase | NADH + H+, proton + [FA0706] 6:1(2E)-acp [trans-Hex-2-enoyl-(acyl-carrier-protein)] + 0.104131 prot_G00443 => [FA0706] 6:0-acp [Hexanoyl-(acyl-carrier-protein)] + NAD+ | chloroplast | 1.3.1.9 | ATTsu_0_2G13700 | -
ketoacyl-(ACP) synthase I | H+, proton + Malonyl-acyl-carrier-protein + [FA0706] 6:0-acp [Hexanoyl-(acyl-carrier-protein)] + 0.021103 prot_G01512 => holo-[acyl-carrier-protein] + CO2, carbon dioxide + [FA0706] 8:1;O-acp [3-Oxooctanoyl-(acyl-carrier-protein)] | chloroplast | 2.3.1.41 | ATTsu_0_5G45600 | -
dodecanoyl-[acyl-carrier-protein] hydrolase (reversible) | H+, proton + holo-[acyl-carrier-protein] + Dodecanoic acid + 146.683 prot_Q42561 => H2O, water + [FA0706] 12:0-acp [Lauroyl-(acyl-carrier-protein)] | chloroplast | 3.1.2.21 | At3g25110 | -
acyl-ACP Thioesterase | H2O, water + [FA0706] 16:0-acp [Hexadecanoyl-[acyl-carrier-protein]] + 1.56341 prot_G00748 => H+, proton + holo-[acyl-carrier-protein] + [FA0101] FA 16:0 | chloroplast | 3.1.2.14 | ATTsu_0_3G34210 | -
enoyl-(acyl carrier protein) reductase | NADH + H+, proton + [FA0706] 8:1(2E)-acp [trans-Oct-2-enoyl-(acyl-carrier-protein)] + 0.104131 prot_G00443 => [FA0706] 8:0-acp [Octanoyl-(acyl-carrier-protein)] + NAD+ | chloroplast | 1.3.1.9 | ATTsu_0_2G13700 | -
ketoacyl-(ACP) synthase I | H+, proton + Malonyl-acyl-carrier-protein + [FA0706] 8:0-acp [Octanoyl-(acyl-carrier-protein)] + 0.021103 prot_G01512 => holo-[acyl-carrier-protein] + CO2, carbon dioxide + [FA0706] 10:1;O-acp [3-Oxodecanoyl-(acyl-carrier-protein)] | chloroplast | 2.3.1.41 | ATTsu_0_5G45600 | -
dodecanoyl-[acyl-carrier-protein] hydrolase (reversible) | H+, proton + holo-[acyl-carrier-protein] + Dodecanoic acid + 3.57146 prot_Q9SV64 => H2O, water + [FA0706] 12:0-acp [Lauroyl-(acyl-carrier-protein)] | chloroplast | 3.1.2.21 | At4g13050 | -
acyl-ACP Thioesterase | H2O, water + [FA0706] 18:0-acp [Stearoyl-(acyl-carrier-protein)] + 1.74689 prot_G00119 => H+, proton + holo-[acyl-carrier-protein] + [FA0101] FA 18:0 | chloroplast | 3.1.2.14 | ATTsu_0_1G17350 | -
enoyl-(acyl carrier protein) reductase | NADH + H+, proton + [FA0706] 10:1(2E)-acp [10:1(2E)-acp [trans-Dec-2-enoyl-(acyl-carrier-protein)]] + 0.104131 prot_G00443 => [FA0706] 10:0-acp [Decanoyl-(acyl-carrier-protein)] + NAD+ | chloroplast | 1.3.1.9 | ATTsu_0_2G13700 | -
ketoacyl-(ACP) synthase I | H+, proton + Malonyl-acyl-carrier-protein + [FA0706] 10:0-acp [Decanoyl-(acyl-carrier-protein)] + 0.021103 prot_G01512 => holo-[acyl-carrier-protein] + CO2, carbon dioxide + [FA0706] 12:1;O-acp [3-Oxododecanoyl-(acyl-carrier-protein)] | chloroplast | 2.3.1.41 | ATTsu_0_5G45600 | -
octanoyl-[acyl-carrier protein] hydrolase (reversible) | holo-[acyl-carrier-protein] + Octanoic acid + 0.447799 prot_standard => H2O, water + [FA0706] 8:0-acp [Octanoyl-(acyl-carrier-protein)] | chloroplast | 3.1.2.21 | - | -
acyl-ACP Thioesterase | H2O, water + [FA0706] 18:0-acp [Stearoyl-(acyl-carrier-protein)] + 1.56341 prot_G00748 => H+, proton + holo-[acyl-carrier-protein] + [FA0101] FA 18:0 | chloroplast | 3.1.2.14 | ATTsu_0_3G34210 | -
enoyl-(acyl carrier protein) reductase | NADH + H+, proton + [FA0706] 12:1(2E)-acp [trans-Dodec-2-enoyl-(acyl-carrier-protein)] + 0.104131 prot_G00443 => [FA0706] 12:0-acp [Lauroyl-(acyl-carrier-protein)] + NAD+ | chloroplast | 1.3.1.9 | ATTsu_0_2G13700 | -
ketoacyl-(ACP) synthase I | H+, proton + Malonyl-acyl-carrier-protein + [FA0706] 12:0-acp [Lauroyl-(acyl-carrier-protein)] + 0.021103 prot_G01512 => holo-[acyl-carrier-protein] + CO2, carbon dioxide + [FA0706] 14:1;O-acp [3-Oxotetradecanoyl-(acyl-carrier-protein)] | chloroplast | 2.3.1.41 | ATTsu_0_5G45600 | -
decanoyl-[acyl-carrier protein] hydrolase (reversible) | H+, proton + holo-[acyl-carrier-protein] + Decanoic acid + 0.447799 prot_standard => H2O, water + [FA0706] 10:0-acp [Decanoyl-(acyl-carrier-protein)] | chloroplast | 3.1.2.21 | - | -
acyl-ACP Thioesterase | H2O, water + [FA0706] 18:1(9Z)-acp [Oleoyl-(acyl-carrier-protein)] + 1.74689 prot_G00119 => H+, proton + holo-[acyl-carrier-protein] + [FA0101] FA 18:1(9Z) | chloroplast | 3.1.2.14 | ATTsu_0_1G17350 | -
enoyl-(acyl carrier protein) reductase | NADH + H+, proton + [FA0706] 14:1(2E)-acp [trans-Tetradec-2-enoyl-(acyl-carrier-protein)] + 0.104131 prot_G00443 => [FA0706] 14:0-acp [Tetradecanoyl-(acyl-carrier-protein)] + NAD+ | chloroplast | 1.3.1.9 | ATTsu_0_2G13700 | -
ketoacyl-(ACP) synthase I | H+, proton + Malonyl-acyl-carrier-protein + [FA0706] 14:0-acp [Tetradecanoyl-(acyl-carrier-protein)] + 0.021103 prot_G01512 => holo-[acyl-carrier-protein] + CO2, carbon dioxide + [FA0706] 16:1;O-acp [3-Oxohexadecanoyl-(acyl-carrier-protein)] | chloroplast | 2.3.1.41 | ATTsu_0_5G45600 | -
3-oxoacyl-(acyl-carrier-protein) reductase | NADPH + H+, proton + [FA0706] 16:1;O-acp [3-Oxohexadecanoyl-(acyl-carrier-protein)] + 0.0223866 prot_G00125 => NADP+ + [FA0706] 16:0;O-acp [(3R)-3-Hydroxypalmitoyl-(acyl-carrier-protein)] | chloroplast | 1.1.1.100 | ATTsu_0_1G32570 | -
3-hydroxyacyl-(acyl-carrier-protein) dehydratase | [FA0706] 16:0;O-acp [(3R)-3-Hydroxypalmitoyl-(acyl-carrier-protein)] + 0.922723 prot_G00577 => H2O, water + [FA0706] 16:1(2E)-acp [trans-Hexadec-2-enoyl-(acyl-carrier-protein)] | chloroplast | 4.2.1.59 | ATTsu_0_2G22040 | -
acyl-ACP Thioesterase | H2O, water + [FA0706] 18:1(9Z)-acp [Oleoyl-(acyl-carrier-protein)] + 1.56341 prot_G00748 => H+, proton + holo-[acyl-carrier-protein] + [FA0101] FA 18:1(9Z) | chloroplast | 3.1.2.14 | ATTsu_0_3G34210 | -
enoyl-(acyl carrier protein) reductase | NADH + H+, proton + [FA0706] 16:1(2E)-acp [trans-Hexadec-2-enoyl-(acyl-carrier-protein)] + 0.104131 prot_G00443 => [FA0706] 16:0-acp [Hexadecanoyl-[acyl-carrier-protein]] + NAD+ | chloroplast | 1.3.1.9 | ATTsu_0_2G13700 | -
ketoacyl-(ACP) synthase II | H+, proton + Malonyl-acyl-carrier-protein + [FA0706] 16:0-acp [Hexadecanoyl-[acyl-carrier-protein]] + 0.447799 prot_standard => holo-[acyl-carrier-protein] + CO2, carbon dioxide + [FA0706] 18:1;O-acp [3-Oxostearoyl-(acyl-carrier-protein)] | chloroplast | 2.3.1.179 | - | -
3-oxoacyl-(acyl-carrier-protein) reductase | NADPH + H+, proton + [FA0706] 18:1;O-acp [3-Oxostearoyl-(acyl-carrier-protein)] + 0.0223866 prot_G00125 => NADP+ + [FA0706] 18:0;O-acp [(R)-3-Hydroxyoctadecanoyl-(acyl-carrier-protein)] | chloroplast | 1.1.1.100 | ATTsu_0_1G32570 | -
3-hydroxyacyl-(acyl-carrier-protein) dehydratase | [FA0706] 18:0;O-acp [(R)-3-Hydroxyoctadecanoyl-(acyl-carrier-protein)] + 0.922723 prot_G00577 => H2O, water + [FA0706] 18:1(2E)-acp [trans-Octadec-2-enoyl-(acyl-carrier-protein)] | chloroplast | 4.2.1.59 | ATTsu_0_2G22040 | -
dodecanoyl-[acyl-carrier-protein] hydrolase | H2O, water + [FA0706] 12:0-acp [Lauroyl-(acyl-carrier-protein)] + 0.00288514 prot_Q42561 => H+, proton + holo-[acyl-carrier-protein] + Dodecanoic acid | chloroplast | 3.1.2.21 | At3g25110 | -
enoyl-(acyl carrier protein) reductase | NADH + H+, proton + [FA0706] 18:1(2E)-acp [trans-Octadec-2-enoyl-(acyl-carrier-protein)] + 0.104131 prot_G00443 => [FA0706] 18:0-acp [Stearoyl-(acyl-carrier-protein)] + NAD+ | chloroplast | 1.3.1.9 | ATTsu_0_2G13700 | -
stearoyl-(acyl-carrier-protein) 9-desaturase | O2, oxygen + 2 H+, proton + 2 Reduced ferredoxin + [FA0706] 18:0-acp [Stearoyl-(acyl-carrier-protein)] + 12.5952 prot_G00191 => 2 H2O, water + 2 Oxidized ferredoxin + [FA0706] 18:1(9Z)-acp [Oleoyl-(acyl-carrier-protein)] | chloroplast | 1.14.19.2 | ATTsu_0_1G42540 | -
dodecanoyl-[acyl-carrier-protein] hydrolase | H2O, water + [FA0706] 12:0-acp [Lauroyl-(acyl-carrier-protein)] + 0.00298494 prot_Q9SV64 => H+, proton + holo-[acyl-carrier-protein] + Dodecanoic acid | chloroplast | 3.1.2.21 | At4g13050 | -
3-oxoacyl-(acyl-carrier-protein) reductase | NADPH + H+, proton + [FA0706] 6:1;O-acp [3-Oxohexanoyl-(acyl-carrier-protein)] + 0.0223866 prot_G00125 => NADP+ + [FA0706] 6:0;O-acp [(R)-3-Hydroxyhexanoyl-(acyl-carrier-protein)] | chloroplast | 1.1.1.100 | ATTsu_0_1G32570 | -
3-hydroxyacyl-(acyl-carrier-protein) dehydratase | [FA0706] 6:0;O-acp [(R)-3-Hydroxyhexanoyl-(acyl-carrier-protein)] + 0.922723 prot_G00577 => H2O, water + [FA0706] 6:1(2E)-acp [trans-Hex-2-enoyl-(acyl-carrier-protein)] | chloroplast | 4.2.1.59 | ATTsu_0_2G22040 | -
octanoyl-[acyl-carrier protein] hydrolase | H2O, water + [FA0706] 8:0-acp [Octanoyl-(acyl-carrier-protein)] + 0.447799 prot_standard => holo-[acyl-carrier-protein] + Octanoic acid | chloroplast | 3.1.2.21 | - | -
decanoyl-[acyl-carrier protein] hydrolase | H2O, water + [FA0706] 10:0-acp [Decanoyl-(acyl-carrier-protein)] + 0.447799 prot_standard => H+, proton + holo-[acyl-carrier-protein] + Decanoic acid | chloroplast | 3.1.2.21 | - | -
3-oxoacyl-(acyl-carrier-protein) reductase | NADPH + H+, proton + [FA0706] 8:1;O-acp [3-Oxooctanoyl-(acyl-carrier-protein)] + 0.0223866 prot_G00125 => NADP+ + [FA0706] 8:1;O-acp [(3R)-3-Hydroxyoctanoyl-(acyl-carrier-protein)] | chloroplast | 1.1.1.100 | ATTsu_0_1G32570 | -
3-hydroxyacyl-(acyl-carrier-protein) dehydratase | [FA0706] 8:1;O-acp [(3R)-3-Hydroxyoctanoyl-(acyl-carrier-protein)] + 0.922723 prot_G00577 => H2O, water + [FA0706] 8:1(2E)-acp [trans-Oct-2-enoyl-(acyl-carrier-protein)] | chloroplast | 4.2.1.59 | ATTsu_0_2G22040 | -
tetradecanoyl-[acyl-carrier protein] hydrolase | H2O, water + [FA0706] 14:0-acp [Tetradecanoyl-(acyl-carrier-protein)] + 1.8649 prot_Q42561 => holo-[acyl-carrier-protein] + Tetradecanoic acid | chloroplast | 3.1.2.14 | At3g25110 | -
tetradecanoyl-[acyl-carrier protein] hydrolase | H2O, water + [FA0706] 14:0-acp [Tetradecanoyl-(acyl-carrier-protein)] + 1.92941 prot_Q9SV64 => holo-[acyl-carrier-protein] + Tetradecanoic acid | chloroplast | 3.1.2.14 | At4g13050 | -
3-hydroxyacyl-(acyl-carrier-protein) dehydratase | [FA0706] 8:1;O-acp [(3R)-3-Hydroxyoctanoyl-(acyl-carrier-protein)] + 0.918124 prot_G01282 => H2O, water + [FA0706] 8:1(2E)-acp [trans-Oct-2-enoyl-(acyl-carrier-protein)] | chloroplast | 4.2.1.59 | ATTsu_0_5G18520 | -
3-oxoacyl-(acyl-carrier-protein) reductase | NADPH + H+, proton + [FA0706] 10:1;O-acp [3-Oxodecanoyl-(acyl-carrier-protein)] + 0.0223866 prot_G00125 => NADP+ + [FA0706] 10:0;O-acp [(R)-3-Hydroxydecanoyl-(acyl-carrier-protein)] | chloroplast | 1.1.1.100 | ATTsu_0_1G32570 | -
3-hydroxyacyl-(acyl-carrier-protein) dehydratase | [FA0706] 10:0;O-acp [(R)-3-Hydroxydecanoyl-(acyl-carrier-protein)] + 0.922723 prot_G00577 => H2O, water + [FA0706] 10:1(2E)-acp [10:1(2E)-acp [trans-Dec-2-enoyl-(acyl-carrier-protein)]] | chloroplast | 4.2.1.59 | ATTsu_0_2G22040 | -
3-hydroxyacyl-(acyl-carrier-protein) dehydratase | [FA0706] 10:0;O-acp [(R)-3-Hydroxydecanoyl-(acyl-carrier-protein)] + 0.918124 prot_G01282 => H2O, water + [FA0706] 10:1(2E)-acp [10:1(2E)-acp [trans-Dec-2-enoyl-(acyl-carrier-protein)]] | chloroplast | 4.2.1.59 | ATTsu_0_5G18520 | -
3-oxoacyl-(acyl-carrier-protein) reductase | NADPH + H+, proton + [FA0706] 12:1;O-acp [3-Oxododecanoyl-(acyl-carrier-protein)] + 0.0223866 prot_G00125 => NADP+ + [FA0706] 12:0;O-acp [(R)-3-Hydroxydodecanoyl-(acyl-carrier-protein)] | chloroplast | 1.1.1.100 | ATTsu_0_1G32570 | -
3-hydroxyacyl-(acyl-carrier-protein) dehydratase | [FA0706] 12:0;O-acp [(R)-3-Hydroxydodecanoyl-(acyl-carrier-protein)] + 0.922723 prot_G00577 => H2O, water + [FA0706] 12:1(2E)-acp [trans-Dodec-2-enoyl-(acyl-carrier-protein)] | chloroplast | 4.2.1.59 | ATTsu_0_2G22040 | -
3-hydroxyacyl-(acyl-carrier-protein) dehydratase | [FA0706] 12:0;O-acp [(R)-3-Hydroxydodecanoyl-(acyl-carrier-protein)] + 0.918124 prot_G01282 => H2O, water + [FA0706] 12:1(2E)-acp [trans-Dodec-2-enoyl-(acyl-carrier-protein)] | chloroplast | 4.2.1.59 | ATTsu_0_5G18520 | -
3-oxoacyl-(acyl-carrier-protein) reductase | NADPH + H+, proton + [FA0706] 14:1;O-acp [3-Oxotetradecanoyl-(acyl-carrier-protein)] + 0.0223866 prot_G00125 => NADP+ + [FA0706] 14:0;O-acp [(3R)-3-Hydroxytetradecanoyl-(acyl-carrier-protein)] | chloroplast | 1.1.1.100 | ATTsu_0_1G32570 | -
3-hydroxyacyl-(acyl-carrier-protein) dehydratase | [FA0706] 14:0;O-acp [(3R)-3-Hydroxytetradecanoyl-(acyl-carrier-protein)] + 0.922723 prot_G00577 => H2O, water + [FA0706] 14:1(2E)-acp [trans-Tetradec-2-enoyl-(acyl-carrier-protein)] | chloroplast | 4.2.1.59 | ATTsu_0_2G22040 | -
3-hydroxyacyl-(acyl-carrier-protein) dehydratase | [FA0706] 14:0;O-acp [(3R)-3-Hydroxytetradecanoyl-(acyl-carrier-protein)] + 0.918124 prot_G01282 => H2O, water + [FA0706] 14:1(2E)-acp [trans-Tetradec-2-enoyl-(acyl-carrier-protein)] | chloroplast | 4.2.1.59 | ATTsu_0_5G18520 | -
stearoyl-(acyl-carrier-protein) 9-desaturase | O2, oxygen + 2 H+, proton + 2 Reduced ferredoxin + [FA0706] 18:0-acp [Stearoyl-(acyl-carrier-protein)] + 13.0661 prot_G00576 => 2 H2O, water + 2 Oxidized ferredoxin + [FA0706] 18:1(9Z)-acp [Oleoyl-(acyl-carrier-protein)] | chloroplast | 1.14.19.2 | ATTsu_0_2G42850 | -
stearoyl-(acyl-carrier-protein) 9-desaturase | O2, oxygen + 2 H+, proton + 2 Reduced ferredoxin + [FA0706] 18:0-acp [Stearoyl-(acyl-carrier-protein)] + 13.5081 prot_G00726 => 2 H2O, water + 2 Oxidized ferredoxin + [FA0706] 18:1(9Z)-acp [Oleoyl-(acyl-carrier-protein)] | chloroplast | 1.14.19.2 | ATTsu_0_3G11690 | -
stearoyl-(acyl-carrier-protein) 9-desaturase | O2, oxygen + 2 H+, proton + 2 Reduced ferredoxin + [FA0706] 18:0-acp [Stearoyl-(acyl-carrier-protein)] + 13.1341 prot_G00854 => 2 H2O, water + 2 Oxidized ferredoxin + [FA0706] 18:1(9Z)-acp [Oleoyl-(acyl-carrier-protein)] | chloroplast | 1.14.19.2 | ATTsu_0_3G11700 | -
stearoyl-(acyl-carrier-protein) 9-desaturase | O2, oxygen + 2 H+, proton + 2 Reduced ferredoxin + [FA0706] 18:0-acp [Stearoyl-(acyl-carrier-protein)] + 12.9675 prot_G00780 => 2 H2O, water + 2 Oxidized ferredoxin + [FA0706] 18:1(9Z)-acp [Oleoyl-(acyl-carrier-protein)] | chloroplast | 1.14.19.2 | ATTsu_0_3G11710 | -
stearoyl-(acyl-carrier-protein) 9-desaturase | O2, oxygen + 2 H+, proton + 2 Reduced ferredoxin + [FA0706] 18:0-acp [Stearoyl-(acyl-carrier-protein)] + 13.1263 prot_G01373 => 2 H2O, water + 2 Oxidized ferredoxin + [FA0706] 18:1(9Z)-acp [Oleoyl-(acyl-carrier-protein)] | chloroplast | 1.14.19.2 | ATTsu_0_5G24010 | -
stearoyl-(acyl-carrier-protein) 9-desaturase | O2, oxygen + 2 H+, proton + 2 Reduced ferredoxin + [FA0706] 18:0-acp [Stearoyl-(acyl-carrier-protein)] + 12.9165 prot_G01497 => 2 H2O, water + 2 Oxidized ferredoxin + [FA0706] 18:1(9Z)-acp [Oleoyl-(acyl-carrier-protein)] | chloroplast | 1.14.19.2 | ATTsu_0_5G24020 | -
3-hydroxyacyl-(acyl-carrier-protein) dehydratase | [FA0706] 6:0;O-acp [(R)-3-Hydroxyhexanoyl-(acyl-carrier-protein)] + 0.918124 prot_G01282 => H2O, water + [FA0706] 6:1(2E)-acp [trans-Hex-2-enoyl-(acyl-carrier-protein)] | chloroplast | 4.2.1.59 | ATTsu_0_5G18520 | -
3-hydroxyacyl-(acyl-carrier-protein) dehydratase | [FA0706] 18:0;O-acp [(R)-3-Hydroxyoctadecanoyl-(acyl-carrier-protein)] + 0.918124 prot_G01282 => H2O, water + [FA0706] 18:1(2E)-acp [trans-Octadec-2-enoyl-(acyl-carrier-protein)] | chloroplast | 4.2.1.59 | ATTsu_0_5G18520 | -
3-hydroxyacyl-(acyl-carrier-protein) dehydratase | [FA0706] 16:0;O-acp [(3R)-3-Hydroxypalmitoyl-(acyl-carrier-protein)] + 0.918124 prot_G01282 => H2O, water + [FA0706] 16:1(2E)-acp [trans-Hexadec-2-enoyl-(acyl-carrier-protein)] | chloroplast | 4.2.1.59 | ATTsu_0_5G18520 | -
3-hydroxyacyl-(acyl-carrier-protein) dehydratase | [FA0706] 4:0;3OH-acp [(3R)-3-Hydroxybutanoyl-(acyl-carrier-protein)] + 0.918124 prot_G01282 => [FA0706] 4:1(2E)-acp [But-2-enoyl-(acyl-carrier-protein)] + H2O, water | chloroplast | 4.2.1.59 | ATTsu_0_5G18520 | -
malonyl-CoA:[acyl-carrier-protein] S-malonyltransferase (reversible) | Malonyl-acyl-carrier-protein + CoA + 0.00561551 prot_G00605 => [FA0705] CoA 3:1;O2 [Malonyl-Coenzyme A] + holo-[acyl-carrier-protein] | chloroplast | 2.3.1.39, 2.3.1.85, 2.3.1.86, 2.3.1.- | ATTsu_0_2G29480 | -
A-CoA carboxylase | Adenosine 5-triphosphate + [FA0705] CoA 2:0 [Acetyl coenzyme A] + Bicarbonate + 0.658896 prot_G00434 + 0.226597 prot_G01225 + 0.449197 prot_G01232 + 0.513437 prot_P56765 => Adenosine 5-diphosphate + Orthophosphate + H+, proton + [FA0705] CoA 3:1;O2 [Malonyl-Coenzyme A] | chloroplast | 6.4.1.2 | ATTsu_0_2G37130 and ATTsu_0_5G24160 and ATTsu_0_5G35820 and AtCg00500 | -

Genes: ATTsu_0_2G37130, ATTsu_0_5G23310, ATTsu_0_5G35820, AtCg00500, ATTsu_0_5G24160, ATTsu_0_2G13700, ATTsu_0_1G17350, ATTsu_0_3G34210, ATTsu_0_2G22040, ATTsu_0_5G18520, ATTsu_0_1G32570, ATTsu_0_1G55640, ATTsu_0_5G45600, ATTsu_0_2G29480, At3g25110, At4g13050, ATTsu_0_1G42540, ATTsu_0_2G42850, ATTsu_0_3G11690, ATTsu_0_3G11700, ATTsu_0_3G11710, ATTsu_0_5G24010, ATTsu_0_5G24020

Subsystem: fatty acid synthesis